Model Exported from COBRA Toolbox (emilpaulitz/PCM): MetaCyc:NAD(P)/NADPH interconversion
Organism: Arabidopsis thaliana
3 reactions and 8 genes.

- NAD+ + NADPH ⇌ NADH + NADP+ in the chloroplast. NADPH:NAD+ oxidoreductase (EC 1.6.1.1, 1.6.1.2, 1.6.1.3), no gene assigned.
- H2O, water + NADP+ → NAD+ + Orthophosphate in the chloroplast. NADP+ 2'-phosphohydrolase (EC 3.1.3.108), encoded by GRMZM5G839422_T01.CDS or GRMZM2G110063_T01.CDS or GRMZM2G110063_T02.CDS. Evidence and GPR from Uniprot or BRENDA
- Adenosine 5-triphosphate + NADH → NADPH + Adenosine 5-diphosphate + H+, proton in the chloroplast. ATP:NADH 2'-phosphotransferase (EC 2.7.1.86), encoded by Potri.001G256100 or Potri.009G051500 or Potri.T085300 or Potri.011G104400 or Potri.T085900. Evidence and GPR from Uniprot or BRENDA

Genes: GRMZM5G839422_T01.CDS, GRMZM2G110063_T01.CDS, GRMZM2G110063_T02.CDS, Potri.001G256100, Potri.009G051500, Potri.T085300, Potri.011G104400, Potri.T085900